One subsystem of 571933.10 (emmamglass/ProbioticsAndWomensHealth), a genome-scale metabolic model of Piscibacillus halophilus: 20 reactions and 37 genes.
The model file names no subsystems; reactions are grouped by the subsystem or pathway that their identifiers have in BiGG, VMH, KEGG or MetaCyc, so a group may be only a fragment of its pathway.
Gene identifiers with a prefix, such as vim:GWK91_11785, appear to be sequence matches in KEGG and can belong to other species.

1. 3-Hydroxyadipyl-Coa Dehydrogenase, EC 1.1.1.157, 1.1.1.35
   NAD + (3S)-3-Hydroxyadipyl-CoA <-> NADH + H+ + 3-Oxoadipyl-CoA  (cytosol)
   Genes: vim:GWK91_11785 or vim:GWK91_10560 or pasa:BAOM_1348

2. Succinyl-CoA:acetyl-CoA C-acyltransferase, EC 2.3.1.-, 2.3.1.16, 2.3.1.174
   Acetyl-CoA + Succinyl-CoA <-> 3-Oxoadipyl-CoA + CoA  (cytosol)
   Genes: tvu:AB849_000050 or sje:AAV35_003630

3. 2,3-Dehydroadipyl-Coa Hydratase, EC 4.2.1.17
   (3S)-3-Hydroxyadipyl-CoA <-> 5-Carboxy-2-pentenoyl-CoA + H2O  (cytosol)
   Genes: dex:HWD60_13890 or vil:CFK37_07180

4. 3-oxo-5,6-dehydrosuberyl-CoA thiolase, EC 2.3.1.16
   CoA + (5Z)-7-carboxy-3-oxohept-5-enoyl-CoA <-> Acetyl-CoA + 5-Carboxy-2-pentenoyl-CoA  (cytosol)
   Genes: nfa:NFA_41970 or vil:CFK37_07185 or vim:GWK91_14575

5. Caffeoyl-CoA O-methyltransferase, EC 2.1.1.104
   Caffeoyl-CoA + S-Adenosyl-L-methionine <-> Feruloyl-CoA + S-Adenosyl-homocysteine + H+  (cytosol)
   Genes: rrs:RoseRS_2965 or bce:BC4378

6. 2-phenylacetamide amidohydrolase, EC 3.5.1.4
   2-Phenylacetamide + H2O + H+ <-> PACT + NH3  (cytosol)
   Genes: vei:Veis_0353 or lagg:B0E33_10030

7. Phenylacetate-Coa Ligase, EC 6.2.1.30
   ATP + CoA + PACT -> PPi + AMP + 2 H+ + Phenylacetyl-CoA  (cytosol)
   Genes: dba:Dbac_1405

8. Phenylacetyl-Coa:Oxygen Oxidoreductase (1,2-Epoxidizing), EC 1.14.13.149
   Phenylacetyl-CoA + NADPH + O2 + H+ -> 2-(1,2-Epoxy-1,2-dihydrophenyl)acetyl-CoA + H2O + NADP  (cytosol)
   Genes: vil:CFK37_07165 or vil:CFK37_07160 or vil:CFK37_07170 or vil:CFK37_07155

9. R09840, EC 3.1.2.-
   H2O + Phenylacetyl-CoA -> 2-phenylacetate + CoA + H+  (cytosol)
   Genes: bprs:CK3_13480

10. 2-oxepin-2(3H)-ylideneacetyl-CoA hydrolyase, EC 3.3.2.12, 3.7.1.16
   2-Oxepin-2(3H)-ylideneacetyl-CoA + H2O <-> (5Z)-3,8-dioxooct-5-enoyl-CoA  (cytosol)
   Genes: mmyr:MXMO3_03171 or emg:BBD33_06115

11. 3-Oxo-5,6-Dehydrosuberyl-Coa Semialdehyde:Nadp+ Oxidoreductase, EC 1.17.1.7, 1.2.1.91
   (5Z)-3,8-dioxooct-5-enoyl-CoA + H2O + NADP <-> (5Z)-7-carboxy-3-oxohept-5-enoyl-CoA + NADPH + 2 H+  (cytosol)
   Genes: mmyr:MXMO3_03171 or emg:BBD33_06115

12. trans-Cinnamate,NADH:oxygen oxidoreductase (2,3-hydroxylating), EC 1.14.12.19
   (E)-Cinnamate + NADH + O2 + H+ -> cis-3-(3-Carboxyethenyl)-3,5-cyclohexadiene-1,2-diol + NAD  (cytosol)
   Genes: tro:trd_A0838

13. 3-phenylpropanoate,NADH:oxygen oxidoreductase (2,3-hydroxylating), EC 1.14.12.19
   Phenylpropanoate + NADH + O2 + H+ -> cis-3-(3-carboxyethyl)-3,5-cyclohexadiene-1,2-diol + NAD  (cytosol)
   Genes: tro:trd_A0838

14. N-Benzoylglycine amidohydrolase, EC 3.5.1.32
   Hippurate + H2O <-> Glycine + Benzoate  (cytosol)
   Genes: psos:POS17_1366 or eah:FA04_00970 or rhf:EUB48_13710 or ngg:RG540_CH38170 or adn:Alide_0175

15. 2-(1,2-Epoxy-1,2-Dihydrophenyl)Acetyl-Coa Isomerase, EC 5.3.3.18
   2-Oxepin-2(3H)-ylideneacetyl-CoA -> 2-(1,2-Epoxy-1,2-dihydrophenyl)acetyl-CoA  (cytosol)
   Genes: nfa:NFA_41970 or vil:CFK37_07185 or vim:GWK91_14575

16. 2-oxopent-4-enoate hydratase, EC 4.2.1.80
   Oxopent-4-enoate + H2O <-> 4-Hydroxy-2-oxovalerate  (cytosol)
   Genes: vne:CFK40_13845

17. D-Phenylalanine:2-oxoglutarate aminotransferase, EC 2.6.1.21
   D-Phenylalanine + 2-Oxoglutarate <-> Phenylpyruvate + D-Glutamate  (cytosol)
   Genes: vir:X953_04800 or vim:GWK91_01240

18. Phenylalanine Transaminase, EC 2.6.1.1, 2.6.1.5, 2.6.1.57
   L-Glutamate + Phenylpyruvate <-> L-Phenylalanine + 2-Oxoglutarate  (cytosol)
   Genes: mdv:C5Q96_00430 or vim:GWK91_06165 or vim:GWK91_14715 or cku:UL82_00420

19. L-Phenylalanine,Tetrahydrobiopterin:Oxygen Oxidoreductase (4-Hydroxylating), EC 1.14.16.1
   Tetrahydrobiopterin + O2 + L-Phenylalanine -> H2O + L-Tyrosine + Dihydrobiopterin  (cytosol)
   Genes: asoc:CB4_01977

20. L-phenylalanine:NAD+ oxidoreductase (deaminating), EC 1.4.1.20
   H2O + NAD + L-Phenylalanine <-> Phenylpyruvate + NADH + NH3 + H+  (cytosol)
   Genes: ag:BAA08816

Genes: vim:GWK91_11785, vim:GWK91_10560, pasa:BAOM_1348, vil:CFK37_07165, vil:CFK37_07160, vil:CFK37_07170, vil:CFK37_07155, dex:HWD60_13890, vil:CFK37_07180, rrs:RoseRS_2965, bce:BC4378, vir:X953_04800, vim:GWK91_01240, mdv:C5Q96_00430, vim:GWK91_06165, vim:GWK91_14715, cku:UL82_00420, vei:Veis_0353, lagg:B0E33_10030, mmyr:MXMO3_03171, emg:BBD33_06115, tro:trd_A0838, psos:POS17_1366, eah:FA04_00970, rhf:EUB48_13710, ngg:RG540_CH38170, adn:Alide_0175, asoc:CB4_01977, bprs:CK3_13480, dba:Dbac_1405, nfa:NFA_41970, vil:CFK37_07185, vim:GWK91_14575, ag:BAA08816, tvu:AB849_000050, sje:AAV35_003630, vne:CFK40_13845

Subsystem: Phenylalanine metabolism